228574.0 (lanl/friendlyNets): Reactions with no subsystem (part 1 of 2)
Organism: Paenibacillus lactis
259 reactions and 249 genes.

1. FACOAL160(ISO), EC 6.2.1.3
   fa6 + ATP + CoA -> AMP + fa6coa + PPi  (cytosol)
   Genes: SJW72_RS27595 [WP_210094323.1]

2. DNA replication
   -> DNA replication  (cytosol)
   Genes: dnaG [WP_007129423.1] or SJW72_RS09455 [WP_007128715.1] or SJW72_RS05530 [WP_007127710.1] or (topA [WP_007128765.1] and WP_186311197.1 and ssb [WP_007129213.1] and SJW72_RS19310 [WP_144866493.1] and (WP_276825237.1 or WP_276824964.1) and dnaI [WP_210094560.1] and scpB [WP_007129779.1] and gyrB [WP_007129242.1] and (SJW72_RS28670 [WP_007132879.1] or SJW72_RS17890 [WP_007129815.1]) and priA [WP_007129650.1] and holA [WP_007129378.1] and gyrA [WP_007129244.1] and WP_186311073.1 and SJW72_RS26350 [WP_210094227.1] and dnaN [WP_007129238.1] and smc [WP_007132113.1] and holB [WP_040740326.1] and dnaX [WP_210095566.1])

3. biomass
   0.00719528 Mn2+ + 0.0251172 Phosphatidylglycerol dioctadecanoyl + 0.00309563 Stearoyllipoteichoic acid (n=24), linked, glucose substituted + 0.0251172 Stearoylcardiolipin (B. subtilis) + 0.00309563 tcam + 0.00309563 Stearoyllipoteichoic acid (n=24), linked, D-alanine substituted + 0.00719528 Cl- + 0.0116907 dGTP + 0.00719528 S-Adenosyl-L-methionine + 0.409331 Glycine + 0.176189 L-Phenylalanine + RNA transcription + Protein biosynthesis + 0.00719528 Siroheme + 0.161028 L-Proline + 0.00719528 Calomide + 0.00719528 Tetrahydrofolate + 0.00719528 FAD + 0.0544956 L-Tryptophan + 0.0151845 TTP + 0.0424026 GTP + 0.00309563 glycerol teichoic acid (n=45), linked, unsubstituted + 0.11104 L-Tyrosine + 0.186842 L-Threonine + 0.00309563 Stearoyllipoteichoic acid (n=24), linked, unsubstituted + 0.267561 L-Alanine + 0.00719528 Sulfate + 0.0261242 CTP + 0.261005 L-Glutamine + 0.0251172 phosphatidylethanolamine dioctadecanoyl + 41.2914 ATP + 0.00719528 NADP + 0.056954 L-Cysteine + 0.00719528 Fe2+ + 0.00719528 BIOT + 0.193398 L-Arginine + 0.00719528 Heme + 0.00719528 Putrescine + 0.34746 L-Leucine + 0.00719528 UDP-N-acetylglucosamine + 0.00719528 CoA + 0.00719528 ACP + 0.00719528 Spermidine + 0.00309563 Stearoyllipoteichoic acid (n=24), linked, N-acetyl-D-glucosamine + 0.148326 L-Aspartate + 0.00719528 TPP + 0.00309563 glycerol teichoic acid (n=45), linked, D-ala substituted + 0.00719528 Mg + 0.00309563 Bactoprenyl diphosphate + 0.00719528 NAD + DNA replication + 0.261005 L-Glutamate + 0.00309563 Peptidoglycan polymer (n subunits) + 0.0151845 dATP + 0.00719528 FMN + 0.00719528 Ca2+ + 0.00719528 K+ + 0.216753 L-Serine + 0.00719528 GSH + 0.00719528 Zn2+ + 0.00719528 Menaquinone 8 + 0.307716 L-Valine + 0.148326 L-Asparagine + 41.257 H+ + 0.0819482 L-Histidine + 0.113498 L-Methionine + 0.0116907 dCTP + 0.00719528 Riboflavin + 0.270429 L-Isoleucine + 0.0282247 UTP + 0.00719528 5-Methyltetrahydrofolate + 0.00719528 fe3 + 0.323695 L-Lysine + 0.00719528 10-Formyltetrahydrofolate + 0.00309563 glycerol teichoic acid (n=45), linked, glucose substituted + 0.00719528 Ubiquinone-8 + 0.00719528 Co2+ + 0.00719528 Cu2+ + 0.00719528 Pyridoxal phosphate + 0.00719528 2-Demethylmenaquinone 8 -> Biomass + 0.00719528 Cobinamide + 41.2498 Phosphate + 0.00719528 apo-ACP + 0.00719528 Dimethylbenzimidazole + 41.257 ADP + 0.0123825 Peptidoglycan polymer (n-1 subunits) + 45.354 H2O + 0.184897 PPi  (cytosol)

4. Teichoic acid (glucose substituted) export, EC 3.6.3.40
   Prenol-45n teichoic acid-glucose substituted + Peptidoglycan polymer (n-1 subunits) <-> glycerol teichoic acid (n=45), linked, glucose substituted + H+ + Undecaprenylphosphate  (cytosol)
   Genes: SJW72_RS31720 [WP_210093958.1] and SJW72_RS31715 [WP_245255796.1]

5. Teichoic acid (unsubstituted) export, EC 3.6.3.40
   Prenol-45n teichoic acid + Peptidoglycan polymer (n-1 subunits) <-> glycerol teichoic acid (n=45), linked, unsubstituted + H+ + Undecaprenylphosphate  (cytosol)
   Genes: SJW72_RS31720 [WP_210093958.1] and SJW72_RS31715 [WP_245255796.1]

6. Teichoic acid (D-alanine substituted) export, EC 3.6.3.40
   Prenol-45n teichoic acid-alanine substituted + Peptidoglycan polymer (n-1 subunits) <-> glycerol teichoic acid (n=45), linked, D-ala substituted + H+ + Undecaprenylphosphate  (cytosol)
   Genes: SJW72_RS31720 [WP_210093958.1] and SJW72_RS31715 [WP_245255796.1]

7. Peptidoglycan subunit synthesis
   Undecaprenyl-diphospho-N-acetylmuramoyl--N-acetylglucosamine-L-ala-D-glu-meso-2-6-diaminopimeloyl-D-ala-D-ala + Peptidoglycan polymer (n-1 subunits) <-> Bactoprenyl diphosphate + Peptidoglycan polymer (n subunits)  (cytosol)
   Genes: SJW72_RS17180 [WP_007129954.1] or SJW72_RS28380 [WP_144879332.1] or SJW72_RS19170 [WP_210095531.1]

8. aminopeptidase, EC 3.4.13.18
   gly-asp-L + H2O <-> Glycine + L-Aspartate  (cytosol)
   Genes: map [WP_007128370.1] or map [WP_028406461.1] or map [WP_007131748.1] or map [WP_007130414.1] or SJW72_RS18430 [WP_007129709.1] or WP_210095456.1

9. Gly-Phe aminopeptidase, EC 3.4.11.2
   Gly-Phe + H2O <-> L-Phenylalanine + Glycine  (cytosol)
   Genes: map [WP_007128370.1] or map [WP_028406461.1] or map [WP_007131748.1] or map [WP_007130414.1] or SJW72_RS18430 [WP_007129709.1] or WP_210095456.1

10. aminopeptidase, EC 3.4.13.18
   H2O + L-alanylglycine <-> L-Alanine + Glycine  (cytosol)
   Genes: map [WP_007128370.1] or map [WP_028406461.1] or map [WP_007131748.1] or map [WP_007130414.1] or SJW72_RS18430 [WP_007129709.1] or WP_210095456.1

11. Gly-Try aminopeptidase, EC 3.4.11.2
   Gly-Tyr + H2O <-> L-Tyrosine + Glycine  (cytosol)
   Genes: map [WP_007128370.1] or map [WP_028406461.1] or map [WP_007131748.1] or map [WP_007130414.1] or SJW72_RS18430 [WP_007129709.1] or WP_210095456.1

12. aminopeptidase, EC 3.4.13.18
   Gly-Gln + H2O <-> Glycine + L-Glutamine  (cytosol)
   Genes: map [WP_007128370.1] or map [WP_028406461.1] or map [WP_007131748.1] or map [WP_007130414.1] or SJW72_RS18430 [WP_007129709.1] or WP_210095456.1

13. Gly-Cys aminopeptidase, EC 3.4.11.2
   Gly-Cys + H2O <-> Glycine + L-Cysteine  (cytosol)
   Genes: map [WP_007128370.1] or map [WP_028406461.1] or map [WP_007131748.1] or map [WP_007130414.1] or SJW72_RS18430 [WP_007129709.1] or WP_210095456.1

14. methionyl aminopeptidase
   gly-glu-L + H2O <-> L-Glutamate + Glycine  (cytosol)
   Genes: map [WP_007128370.1] or map [WP_028406461.1] or map [WP_007131748.1] or map [WP_007130414.1] or SJW72_RS18430 [WP_007129709.1] or WP_210095456.1

15. 10-Formyltetrahydrofolate:L-glutamate ligase (ADP-forming), EC 6.3.2.12, 6.3.2.17
   10-Formyltetrahydrofolate + ATP + L-Glutamate -> 10-Formyl-THF-L-glutamate + ADP + Phosphate + H+  (cytosol)
   Genes: SJW72_RS21165 [WP_245256068.1] and SJW72_RS21165 [WP_245256068.1]

16. methionyl aminopeptidase
   H2O + ala-L-glu-L <-> L-Glutamate + L-Alanine  (cytosol)
   Genes: map [WP_007128370.1] or map [WP_028406461.1] or map [WP_007131748.1] or map [WP_007130414.1] or SJW72_RS18430 [WP_007129709.1] or WP_210095456.1

17. methionyl aminopeptidase
   H2O + ala-L-Thr-L <-> L-Threonine + L-Alanine  (cytosol)
   Genes: map [WP_007128370.1] or map [WP_028406461.1] or map [WP_007131748.1] or map [WP_007130414.1] or SJW72_RS18430 [WP_007129709.1] or WP_210095456.1

18. aminopeptidase, EC 3.4.13.18
   Ala-Gln + H2O <-> L-Alanine + L-Glutamine  (cytosol)
   Genes: map [WP_007128370.1] or map [WP_028406461.1] or map [WP_007131748.1] or map [WP_007130414.1] or SJW72_RS18430 [WP_007129709.1] or WP_210095456.1

19. aminopeptidase, EC 3.4.13.18
   H2O + ala-L-asp-L <-> L-Alanine + L-Aspartate  (cytosol)
   Genes: map [WP_007128370.1] or map [WP_028406461.1] or map [WP_007131748.1] or map [WP_007130414.1] or SJW72_RS18430 [WP_007129709.1] or WP_210095456.1

20. aminopeptidase, EC 3.4.13.18
   Ala-His + H2O <-> L-Alanine + L-Histidine  (cytosol)
   Genes: map [WP_007128370.1] or map [WP_028406461.1] or map [WP_007131748.1] or map [WP_007130414.1] or SJW72_RS18430 [WP_007129709.1] or WP_210095456.1

21. methionyl aminopeptidase
   met-L-ala-L + H2O + H+ <-> L-Alanine + L-Methionine  (cytosol)
   Genes: map [WP_007128370.1] or map [WP_028406461.1] or map [WP_007131748.1] or map [WP_007130414.1] or SJW72_RS18430 [WP_007129709.1] or WP_210095456.1

22. L-methionine:thioredoxin-disulfide S-oxidoreductase [L-methionine (R)-S-oxide-forming], EC 1.8.4.14
   H2O + L-Methionine + trdox <-> L-Methionine (R)-S-oxide + trdrd  (cytosol)
   Genes: SJW72_RS25260 [WP_007132440.1]

23. O3-acetyl-L-serine:thiosulfate 2-amino-2-carboxyethyltransferase (reducing, L-cysteine-forming), EC 2.5.1.47, 2.5.1.49
   H2S2O3 + O-Acetyl-L-serine + trdrd -> Acetate + Sulfite + H+ + L-Cysteine + trdox  (cytosol)
   Genes: cysK [WP_007132897.1] or cysK [WP_007128901.1]

24. O-Succinyl-L-homoserine succinate-lyase (adding cysteine), EC 2.5.1.48
   Cystathionine + Succinate + H+ <-> L-Cysteine + O-Succinyl-L-homoserine  (cytosol)
   Genes: SJW72_RS03460 [WP_210094418.1]

25. peptide-methionine:thioredoxin-disulfide S-oxidoreductase, EC 1.8.4.12
   Peptide-L-methionine + H2O + trdox <-> Peptide-L-methionine (R)-S-oxide + trdrd  (cytosol)
   Genes: msrA [WP_007133085.1]

26. AMP,sulfite:thioredoxin-disulfide oxidoreductase(adenosine-5'-phosphosulfate-forming), EC 1.8.4.10
   APS + trdrd -> AMP + H+ + Sulfite + trdox  (cytosol)
   Genes: SJW72_RS00490 [WP_007132537.1]

27. hydrogen peroxide reductase (thioredoxin), EC 1.11.1.-
   H2O2 + trdrd -> 2 H2O + trdox  (cytosol)
   Genes: WP_144878061.1

28. aminopeptidase, EC 3.4.13.18
   H2O + Gly-Met <-> Glycine + L-Methionine  (cytosol)
   Genes: map [WP_007128370.1] or map [WP_028406461.1] or map [WP_007131748.1] or map [WP_007130414.1] or SJW72_RS18430 [WP_007129709.1] or WP_210095456.1

29. Gly-Leu aminopeptidase, EC 3.4.11.2
   Gly-Leu + H2O <-> Glycine + L-Leucine  (cytosol)
   Genes: map [WP_007128370.1] or map [WP_028406461.1] or map [WP_007131748.1] or map [WP_007130414.1] or SJW72_RS18430 [WP_007129709.1] or WP_210095456.1

30. methionyl aminopeptidase
   H2O + gly-asn-L <-> Glycine + L-Asparagine  (cytosol)
   Genes: map [WP_007128370.1] or map [WP_028406461.1] or map [WP_007131748.1] or map [WP_007130414.1] or SJW72_RS18430 [WP_007129709.1] or WP_210095456.1

31. anteisopentadecanoyl-UDP-glucosyltransferase (monoglucosyl)
   1,2-Dianteisopentadecanoyl-sn-glycerol + UDP-glucose <-> UDP + Monoglucosyl-1,2 dianteisopentadecanoylglycerol  (cytosol)
   Genes: SJW72_RS03235 [WP_210094431.1] or SJW72_RS11790 [WP_007130156.1] or SJW72_RS02345 [WP_210094511.1]

32. anteisopentadecanoyl-UDP-glucosyltransferase (diglucosyl)
   UDP-glucose + Monoglucosyl-1,2 dianteisopentadecanoylglycerol <-> Diglucosyl-1,2 dianteisopentadecanoylglycerol + UDP  (cytosol)
   Genes: SJW72_RS03235 [WP_210094431.1] or SJW72_RS11790 [WP_007130156.1] or SJW72_RS02345 [WP_210094511.1]

33. succinate dehyrdogenase
   FADH2 + Ubiquinone-8 -> FAD + H+ + Ubiquinol-8  (cytosol)
   Genes: SJW72_RS01970 [WP_028404807.1]

34. 1-tetradecanoyl-sn-glycerol 3-phosphate O-acyltransferase (n-C14:0), EC 2.3.1.51
   Myristoyl-ACP + 1-tetradecanoyl-sn-glycerol 3-phosphate + H+ -> ACP + 1,2-ditetradecanoyl-sn-glycerol 3-phosphate  (cytosol)
   Genes: SJW72_RS17945 [WP_007129804.1]

35. acyl-[acyl-carrier-protein] synthetase  (n-C16:1), EC 6.2.1.20
   hexadecenoate + ATP + ACP -> Hexadecenoyl-ACP + PPi + AMP + 2 H+  (cytosol)
   Genes: acpP [WP_007132116.1]

36. laurate-[acyl-carrier-protein] ligase, EC 6.2.1.20
   ddca + ATP + ACP -> PPi + AMP + H+ + Dodecanoyl-ACP  (cytosol)
   Genes: acpP [WP_007132116.1]

37. glycerol-3-phosphate acyltransferase (C12:0), EC 2.3.1.15
   Glycerol-3-phosphate + Dodecanoyl-ACP -> 1-dodecanoyl-sn-glycerol 3-phosphate + ACP  (cytosol)
   Genes: acpP [WP_007132116.1]

38. acyl-[acyl-carrier-protein] synthetase  (n-C14:1), EC 6.2.1.20
   tetradecenoate + ATP + ACP -> PPi + AMP + 2 H+ + Tetradecenoyl-ACP  (cytosol)
   Genes: acpP [WP_007132116.1]

39. glycerol-3-phosphate acyltransferase (C14:1), EC 2.3.1.15
   Tetradecenoyl-ACP + 2 H+ + Glycerol-3-phosphate -> 1-tetradec-7-enoyl-sn-glycerol 3-phosphate + ACP  (cytosol)
   Genes: acpP [WP_007132116.1]

40. CDP-diacylglycerol synthetase (n-C14:0), EC 2.7.7.41
   CTP + 1,2-ditetradecanoyl-sn-glycerol 3-phosphate -> PPi + H+ + CDP-1,2-ditetradecanoylglycerol  (cytosol)
   Genes: SJW72_RS09435 [WP_007128719.1]

41. Phosphatidylserine syntase (n-C14:0), EC 2.7.8.8
   CDP-1,2-ditetradecanoylglycerol + L-Serine -> phosphatidylserine ditetradecanoyl + CMP + 2 H+  (cytosol)
   Genes: pssA [WP_007132593.1]

42. Phosphatidylserine decarboxylase (n-C14:0), EC 4.1.1.65
   2 H+ + phosphatidylserine ditetradecanoyl -> phosphatidylethanolamine ditetradecanoyl + CO2  (cytosol)
   Genes: asd [WP_210094548.1]

43. Phosphatidylglycerol synthase (n-C14:0), EC 2.7.8.5
   Glycerol-3-phosphate + CDP-1,2-ditetradecanoylglycerol <-> Phosphatidylglycerophosphate ditetradecanoyl + CMP  (cytosol)
   Genes: pgsA [WP_210094773.1] or pgsA [WP_007128679.1]

44. Lactose galactohydrolase, EC 3.2.1.108, 3.2.1.23
   LACT + H2O <-> Galactose + D-Glucose  (cytosol)
   Genes: WP_007128458.1 or SJW72_RS01055 [WP_210095710.1] or SJW72_RS01020 [WP_007131732.1] or SJW72_RS02600 [WP_007132363.1] or WP_007128527.1 or SJW72_RS04855 [WP_210095018.1] or SJW72_RS04520 [WP_210094994.1] or WP_210095191.1 or SJW72_RS04515 [WP_245256036.1] or SJW72_RS00110 [WP_007132606.1]

45. Maltodextrin glucosidase (maltotetraose)
   H2O + Maltotetraose <-> D-Glucose + Amylotriose  (cytosol)
   Genes: SJW72_RS04910 [WP_210095024.1]

46. D-glucose aldose-ketose-isomerase, EC 5.3.1.5
   D-Glucose <-> D-Fructose  (cytosol)
   Genes: xylA [WP_007131701.1]

47. ATP:D-fructose 6-phosphotransferase, EC 2.7.1.1, 2.7.1.4
   D-Fructose + ATP -> ADP + H+ + D-fructose-6-phosphate  (cytosol)
   Genes: SJW72_RS03440 [WP_007127275.1] or WP_210094703.1

48. D-Mannitol-1-phosphate:NAD+ 5-oxidoreductase, EC 1.1.1.17
   NAD + D-mannitol-1-phosphate <-> NADH + H+ + D-fructose-6-phosphate  (cytosol)
   Genes: SJW72_RS29930 [WP_007129035.1]

49. D-mannose-6-phosphate aldose-ketose-isomerase, EC 5.3.1.8
   D-mannose-6-phosphate <-> D-fructose-6-phosphate  (cytosol)
   Genes: SJW72_RS03210 [WP_210094434.1]

50. D-glucose-6-phosphate aldose-ketose-isomerase, EC 5.3.1.9
   D-glucose-6-phosphate <-> D-fructose-6-phosphate  (cytosol)
   Genes: SJW72_RS02960 [WP_077567930.1]

51. Maltodextrin glucosidase (maltoheptaose)
   Maltoheptaose + H2O <-> Maltohexaose + D-Glucose  (cytosol)
   Genes: SJW72_RS04910 [WP_210095024.1]

52. Maltodextrin phosphorylase (maltohexaose)
   Phosphate + Maltohexaose <-> Glucose-1-phosphate + Maltopentaose  (cytosol)
   Genes: SJW72_RS21345 [WP_210095145.1]

53. Maltodextrin phosphorylase (maltopentaose)
   Maltopentaose + Phosphate <-> Glucose-1-phosphate + Maltotetraose  (cytosol)
   Genes: SJW72_RS21345 [WP_210095145.1]

54. 1,4-alpha-glucan-branching enzyme
   Phosphate + Glycogen <-> Glucose-1-phosphate + glycogen(n-1)  (cytosol)
   Genes: SJW72_RS21345 [WP_210095145.1]

55. glycogen synthase (ADPGlc), EC 2.4.1.21
   glycogen(n-1) + ADPglucose <-> Glycogen + ADP  (cytosol)
   Genes: glgA [WP_210094598.1]

56. Methyltransferase, EC 2.1.1.-
   S-Adenosyl-L-methionine + Tetrahydropteroyltri-L-glutamate -> S-Adenosyl-homocysteine + 5-Methyltetrahydropteroyltri-L-glutamate + H+  (cytosol)
   Genes: metE [WP_210095295.1] or WP_210095642.1

57. diacylglycerol kinase (n-C14:1), EC 2.7.1.107
   1,2-Diacyl-sn-glycerol ditetradec-7-enoyl + ATP -> 1,2-ditetradec-7-enoyl-sn-glycerol 3-phosphate + ADP  (cytosol)
   Genes: SJW72_RS19945 [WP_244869129.1]

58. CDP-diacylglycerol synthetase (n-C14:1), EC 2.7.7.41
   CTP + 1,2-ditetradec-7-enoyl-sn-glycerol 3-phosphate -> CDP-1,2-ditetradec-7-enoylglycerol + PPi + H+  (cytosol)
   Genes: SJW72_RS09435 [WP_007128719.1]

59. Phosphatidylglycerol synthase (n-C14:1), EC 2.7.8.5
   Glycerol-3-phosphate + CDP-1,2-ditetradec-7-enoylglycerol <-> Phosphatidylglycerophosphate ditetradec-7-enoyl + CMP  (cytosol)
   Genes: pgsA [WP_210094773.1] or pgsA [WP_007128679.1]

60. Phosphatidylserine syntase (n-C14:1), EC 2.7.8.8
   L-Serine + CDP-1,2-ditetradec-7-enoylglycerol -> CMP + 2 H+ + phosphatidylserine ditetradec-7-enoyl  (cytosol)
   Genes: pssA [WP_007132593.1]

61. Phosphatidylserine decarboxylase (n-C14:1), EC 4.1.1.65
   phosphatidylserine ditetradec-7-enoyl + 2 H+ -> phosphatidylethanolamine ditetradec-7-enoyl + CO2  (cytosol)
   Genes: asd [WP_210094548.1]

62. anteisoheptadecanoyl-Diacylglycerol kinase, EC 2.7.1.107
   1,2-Dianteisoheptadecanoyl-sn-glycerol + ATP <-> 1,2-dianteisoheptadecanoyl-sn-glycerol 3-phosphate + ADP  (cytosol)
   Genes: SJW72_RS19945 [WP_244869129.1]

63. anteisoheptadecanoyl-phosphatidate cytidylyltransferase, EC 2.7.7.41
   CTP + 1,2-dianteisoheptadecanoyl-sn-glycerol 3-phosphate -> PPi + H+ + CDP-1,2-dianteisoheptadecanoylglycerol  (cytosol)
   Genes: SJW72_RS09435 [WP_007128719.1]

64. anteisoheptadecanoyl-CDPdiacylglycerol-serine O-phosphatidyltransferase, EC 2.7.8.8
   CDP-1,2-dianteisoheptadecanoylglycerol + L-Serine -> Dianteisoheptadecanoylphosphatidylserine + CMP + 2 H+  (cytosol)
   Genes: pssA [WP_007132593.1]

65. anteisoheptadecanoyl-phosphatidylserine decarboxylase, EC 4.1.1.65
   2 H+ + Dianteisoheptadecanoylphosphatidylserine -> Dianteisoheptadecanoylphosphatidylethanolamine + CO2  (cytosol)
   Genes: asd [WP_210094548.1]

66. anteisoheptadecanoyl-CDPdiacylglycerol:sn-glycerol-3-phosphate 3-phosphatidyltransferase, EC 2.7.8.5
   Glycerol-3-phosphate + CDP-1,2-dianteisoheptadecanoylglycerol <-> Dianteisoheptadecanoylphosphatidylglycerophosphate + CMP  (cytosol)
   Genes: pgsA [WP_210094773.1] or pgsA [WP_007128679.1]

67. Glycerophosphodiester phosphodiesterase (Glycerophosphoglycerol), EC 3.1.4.46
   Glycerophosphoglycerol + H2O -> Glycerol + H+ + Glycerol-3-phosphate  (cytosol)
   Genes: SJW72_RS25395 [WP_210094182.1] or SJW72_RS21705 [WP_210095173.1] or SJW72_RS07365 [WP_028405334.1] or SJW72_RS20565 [WP_210095603.1] or SJW72_RS05390 [WP_210095054.1] or SJW72_RS26720 [WP_007130616.1] or SJW72_RS29900 [WP_210094075.1]

68. isopentadecanoyl-CDPdiacylglycerol:sn-glycerol-3-phosphate 3-phosphatidyltransferase, EC 2.7.8.5
   Glycerol-3-phosphate + CDP-1,2-diisopentadecanoylglycerol <-> Diisopentadecanoylphosphatidylglycerophosphate + CMP  (cytosol)
   Genes: pgsA [WP_210094773.1] or pgsA [WP_007128679.1]

69. anteisopentadecanoyl-CDPdiacylglycerol:sn-glycerol-3-phosphate 3-phosphatidyltransferase, EC 2.7.8.5
   Glycerol-3-phosphate + CDP-1,2-dianteisopentadecanoylglycerol <-> Dianteisopentadecanoylphosphatidylglycerophosphate + CMP  (cytosol)
   Genes: pgsA [WP_210094773.1] or pgsA [WP_007128679.1]

70. Phosphatidylglycerol synthase (n-C16:0), EC 2.7.8.5
   CDP-1,2-dihexadecanoylglycerol + Glycerol-3-phosphate <-> Phosphatidylglycerophosphate dihexadecanoyl + CMP  (cytosol)
   Genes: pgsA [WP_210094773.1] or pgsA [WP_007128679.1]

71. Phosphatidylglycerol synthase (n-C18:1), EC 2.7.8.5
   CDP-1,2-dioctadec-11-enoylglycerol + Glycerol-3-phosphate <-> Phosphatidylglycerophosphate dioctadec-11-enoyl + CMP  (cytosol)
   Genes: pgsA [WP_210094773.1] or pgsA [WP_007128679.1]

72. isohexadecanoyl-CDPdiacylglycerol:sn-glycerol-3-phosphate 3-phosphatidyltransferase, EC 2.7.8.5
   Glycerol-3-phosphate + CDP-1,2-diisohexadecanoylglycerol <-> Diisohexadecanoylphosphatidylglycerophosphate + CMP  (cytosol)
   Genes: pgsA [WP_210094773.1] or pgsA [WP_007128679.1]

73. glycerol-3-phosphate dehydrogenase (menaquinone-8), EC 1.1.99.5
   Glycerol-3-phosphate + Menaquinone 8 -> Glycerone-phosphate + Menaquinol 8  (cytosol)
   Genes: SJW72_RS05215 [WP_210095036.1] or SJW72_RS07280 [WP_083832668.1]

74. Glycerone phosphate phosphohydrolase (alkaline optimum), EC 3.1.3.1, 3.1.3.2
   H2O + Glycerone-phosphate -> Glycerone + Phosphate  (cytosol)
   Genes: SJW72_RS04460 [WP_210094986.1] or SJW72_RS25320 [WP_007132452.1]

75. fumarate reductase, EC 1.3.99.1
   Fumarate + Menaquinol 8 <-> Succinate + Menaquinone 8  (cytosol)
   Genes: SJW72_RS01970 [WP_028404807.1]

76. fumarate reductase, EC 1.3.99.1
   Fumarate + 2-Demethylmenaquinol 8 <-> Succinate + 2-Demethylmenaquinone 8  (cytosol)
   Genes: SJW72_RS01970 [WP_028404807.1]

77. quinone reductase, EC 1.6.5.2, 1.6.5.3
   2-Demethylmenaquinone 8 + NADH + H+ -> 2-Demethylmenaquinol 8 + NAD  (cytosol)
   Genes: WP_144878063.1 or SJW72_RS30905 [WP_028404116.1] or SJW72_RS01905 [WP_210094562.1] or SJW72_RS01865 [WP_210094564.1]

78. Glycolate oxidase
   Glycolate + 2-Demethylmenaquinone 8 -> Glyoxalate + 2-Demethylmenaquinol 8  (cytosol)
   Genes: SJW72_RS23200 [WP_144871215.1] and SJW72_RS23205 [WP_007131500.1]

79. aldehyde dehydrogenase (glyoxylate, NAD)
   Glyoxalate + H2O + NAD <-> Oxalate + NADH + 2 H+  (cytosol)
   Genes: SJW72_RS01995 [WP_210094555.1]

80. Glycolate oxidase
   Glycolate + Ubiquinone-8 <-> Glyoxalate + Ubiquinol-8  (cytosol)
   Genes: SJW72_RS23200 [WP_144871215.1] and SJW72_RS23205 [WP_007131500.1]

81. RXN-13329
   NH3 + Glyoxalate -> Iminoglycine + H2O  (cytosol)

82. NADH dehydrogenase (menaquinone-8 & 0 protons), EC 1.6.5.3
   Menaquinone 8 + NADH + H+ -> Menaquinol 8 + NAD  (cytosol)
   Genes: WP_144878063.1 or SJW72_RS30905 [WP_028404116.1] or SJW72_RS01905 [WP_210094562.1] or SJW72_RS01865 [WP_210094564.1]

83. dihydroorotic acid (menaquinone-8), EC 1.3.3.1
   S-Dihydroorotate + Menaquinone 8 -> Orotate + Menaquinol 8  (cytosol)
   Genes: SJW72_RS05570 [WP_007127718.1]

84. Glycolate oxidase
   Glycolate + Menaquinone 8 -> Glyoxalate + Menaquinol 8  (cytosol)
   Genes: SJW72_RS23200 [WP_144871215.1] and SJW72_RS23205 [WP_007131500.1]

85. Phosphatidylglycerol synthase (n-C18:0), EC 2.7.8.5
   Glycerol-3-phosphate + CDP-1,2-dioctadecanoylglycerol <-> Phosphatidylglycerophosphate dioctadecanoyl + CMP  (cytosol)
   Genes: pgsA [WP_210094773.1] or pgsA [WP_007128679.1]

86. phosphatidylglycerol phosphate phosphatase (n-C18:0), EC 3.1.3.27
   H2O + Phosphatidylglycerophosphate dioctadecanoyl -> Phosphate + H+ + Phosphatidylglycerol dioctadecanoyl  (cytosol)

87. stearoyl-cardiolipin synthase
   2 Phosphatidylglycerol dioctadecanoyl -> Glycerol + Stearoylcardiolipin (B. subtilis)  (cytosol)

88. Glycerophosphodiester phosphodiesterase (Glycerophosphoserine), EC 3.1.4.46
   Glycerophosphoserine + H2O <-> L-Serine + H+ + Glycerol-3-phosphate  (cytosol)
   Genes: SJW72_RS25395 [WP_210094182.1] or SJW72_RS21705 [WP_210095173.1] or SJW72_RS07365 [WP_028405334.1] or SJW72_RS20565 [WP_210095603.1] or SJW72_RS05390 [WP_210095054.1] or SJW72_RS26720 [WP_007130616.1] or SJW72_RS29900 [WP_210094075.1]

89. isohexadecanoyl-CDPdiacylglycerol-serine O-phosphatidyltransferase, EC 2.7.8.8
   CDP-1,2-diisohexadecanoylglycerol + L-Serine -> Diisohexadecanoylphosphatidylserine + CMP + 2 H+  (cytosol)
   Genes: pssA [WP_007132593.1]

90. isohexadecanoyl-phosphatidylserine decarboxylase, EC 4.1.1.65
   2 H+ + Diisohexadecanoylphosphatidylserine -> Diisohexadecanoylphosphatidylethanolamine + CO2  (cytosol)
   Genes: asd [WP_210094548.1]

91. isotetradecanoyl-CDPdiacylglycerol-serine O-phosphatidyltransferase, EC 2.7.8.8
   CDP-1,2-diisotetradecanoylglycerol + L-Serine -> Diisotetradecanoylphosphatidylserine + CMP + 2 H+  (cytosol)
   Genes: pssA [WP_007132593.1]

92. isotetradecanoyl-phosphatidylserine decarboxylase, EC 4.1.1.65
   2 H+ + Diisotetradecanoylphosphatidylserine -> Diisotetradecanoylphosphatidylethanolamine + CO2  (cytosol)
   Genes: asd [WP_210094548.1]

93. Phosphatidylserine syntase (n-C16:1), EC 2.7.8.8
   CDP-1,2-dihexadec-9-enoylglycerol + L-Serine -> phosphatidylserine dihexadec-9-enoyl + CMP + 2 H+  (cytosol)
   Genes: pssA [WP_007132593.1]

94. Phosphatidylserine decarboxylase (n-C16:1), EC 4.1.1.65
   2 H+ + phosphatidylserine dihexadec-9-enoyl -> phosphatidylethanolamine dihexadec-9enoyl + CO2  (cytosol)
   Genes: asd [WP_210094548.1]

95. anteisopentadecanoyl-CDPdiacylglycerol-serine O-phosphatidyltransferase, EC 2.7.8.8
   CDP-1,2-dianteisopentadecanoylglycerol + L-Serine -> Dianteisopentadecanoylphosphatidylserine + CMP + 2 H+  (cytosol)
   Genes: pssA [WP_007132593.1]

96. anteisopentadecanoyl-phosphatidylserine decarboxylase, EC 4.1.1.65
   2 H+ + Dianteisopentadecanoylphosphatidylserine -> Dianteisopentadecanoylphosphatidylethanolamine + CO2  (cytosol)
   Genes: asd [WP_210094548.1]

97. Phosphatidylserine syntase (n-C18:0), EC 2.7.8.8
   L-Serine + CDP-1,2-dioctadecanoylglycerol -> CMP + 2 H+ + phosphatidylserine dioctadecanoyl  (cytosol)
   Genes: pssA [WP_007132593.1]

98. Phosphatidylserine decarboxylase (n-C18:0), EC 4.1.1.65
   phosphatidylserine dioctadecanoyl + 2 H+ -> phosphatidylethanolamine dioctadecanoyl + CO2  (cytosol)
   Genes: asd [WP_210094548.1]

99. Phosphatidylserine syntase (n-C12:0), EC 2.7.8.8
   L-Serine + CDP-1,2-didodecanoylglycerol -> CMP + 2 H+ + phosphatidylserine didodecanoyl  (cytosol)
   Genes: pssA [WP_007132593.1]

100. Phosphatidylserine decarboxylase (n-C12:0), EC 4.1.1.65
   phosphatidylserine didodecanoyl + 2 H+ -> phosphatidylethanolamine didodecanoyl + CO2  (cytosol)
   Genes: asd [WP_210094548.1]

101. isopentadecanoyl-CDPdiacylglycerol-serine O-phosphatidyltransferase, EC 2.7.8.8
   L-Serine + CDP-1,2-diisopentadecanoylglycerol -> CMP + 2 H+ + Diisopentadecanoylphosphatidylserine  (cytosol)
   Genes: pssA [WP_007132593.1]

102. isopentadecanoyl-phosphatidylserine decarboxylase, EC 4.1.1.65
   Diisopentadecanoylphosphatidylserine + 2 H+ -> Diisopentadecanoylphosphatidylethanolamine + CO2  (cytosol)
   Genes: asd [WP_210094548.1]

103. isoheptadecanoyl-CDPdiacylglycerol-serine O-phosphatidyltransferase, EC 2.7.8.8
   CDP-1,2-diisoheptadecanoylglycerol + L-Serine -> Diisoheptadecanoylphosphatidylserine + CMP + 2 H+  (cytosol)
   Genes: pssA [WP_007132593.1]

104. isoheptadecanoyl-phosphatidylserine decarboxylase, EC 4.1.1.65
   2 H+ + Diisoheptadecanoylphosphatidylserine -> Diisoheptadecanoylphosphatidylethanolamine + CO2  (cytosol)
   Genes: asd [WP_210094548.1]

105. Phosphatidylserine syntase (n-C18:1), EC 2.7.8.8
   L-Serine + CDP-1,2-dioctadec-11-enoylglycerol -> phosphatidylserine dioctadec-11-enoyl + CMP + 2 H+  (cytosol)
   Genes: pssA [WP_007132593.1]

106. Phosphatidylserine decarboxylase (n-C18:1), EC 4.1.1.65
   2 H+ + phosphatidylserine dioctadec-11-enoyl -> phosphatidylethanolamine dioctadec-11-enoyl + CO2  (cytosol)
   Genes: asd [WP_210094548.1]

107. Phosphatidylserine syntase (n-C16:0), EC 2.7.8.8
   L-Serine + CDP-1,2-dihexadecanoylglycerol -> CMP + 2 H+ + phosphatidylserine dihexadecanoyl  (cytosol)
   Genes: pssA [WP_007132593.1]

108. Phosphatidylserine decarboxylase (n-C16:0), EC 4.1.1.65
   phosphatidylserine dihexadecanoyl + 2 H+ -> phosphatidylethanolamine dihexadecanoyl + CO2  (cytosol)
   Genes: asd [WP_210094548.1]

109. isoheptadecanoyl-CDPdiacylglycerol:sn-glycerol-3-phosphate 3-phosphatidyltransferase, EC 2.7.8.5
   Glycerol-3-phosphate + CDP-1,2-diisoheptadecanoylglycerol <-> Diisoheptadecanoylphosphatidylglycerophosphate + CMP  (cytosol)
   Genes: pgsA [WP_210094773.1] or pgsA [WP_007128679.1]

110. glycerol-3-phosphate acyltransferase (C16:0), EC 2.3.1.15
   Palmitoyl-ACP + 2 H+ + Glycerol-3-phosphate -> 1-hexadecanoyl-sn-glycerol 3-phosphate + ACP  (cytosol)
   Genes: acpP [WP_007132116.1]

111. isotetradecanoyl-CDPdiacylglycerol:sn-glycerol-3-phosphate 3-phosphatidyltransferase, EC 2.7.8.5
   Glycerol-3-phosphate + CDP-1,2-diisotetradecanoylglycerol <-> Diisotetradecanoylphosphatidylglycerophosphate + CMP  (cytosol)
   Genes: pgsA [WP_210094773.1] or pgsA [WP_007128679.1]

112. Phosphatidylglycerol synthase (n-C12:0), EC 2.7.8.5
   Glycerol-3-phosphate + CDP-1,2-didodecanoylglycerol <-> Phosphatidylglycerophosphate didodecanoyl + CMP  (cytosol)
   Genes: pgsA [WP_210094773.1] or pgsA [WP_007128679.1]

113. Phosphatidylglycerol synthase (n-C16:1), EC 2.7.8.5
   Glycerol-3-phosphate + CDP-1,2-dihexadec-9-enoylglycerol <-> Phosphatidylglycerophosphate dihexadec-9-enoyl + CMP  (cytosol)
   Genes: pgsA [WP_210094773.1] or pgsA [WP_007128679.1]

114. 13-methyl-3-oxo-tetra-decanoyl-ACP:NADP+ oxidoreductase, EC 1.1.1.0
   13-methyl-3-oxo-tetra-decanoyl-ACP + NADPH + H+ <-> 13-methyl-3-hydroxy-tetra-decanoyl-ACP + NADP  (cytosol)
   Genes: SJW72_RS02075 [WP_210094549.1]

115. 13-methyl-3-hydroxy-tetra-decanoyl-ACP hydro-lyase, EC 4.2.1.0
   13-methyl-3-hydroxy-tetra-decanoyl-ACP <-> 13-methyl-trans-tetra-dec-2-enoyl-ACP + H2O  (cytosol)
   Genes: fabZ [WP_007133270.1]

116. anteisoheptadecanoyl-UDP-glucosyltransferase (monoglucosyl)
   UDP-glucose + 1,2-Dianteisoheptadecanoyl-sn-glycerol <-> Monoglucosyl-1,2 dianteisoheptadecanoylglycerol + UDP  (cytosol)
   Genes: SJW72_RS03235 [WP_210094431.1] or SJW72_RS11790 [WP_007130156.1] or SJW72_RS02345 [WP_210094511.1]

117. anteisoheptadecanoyl-UDP-glucosyltransferase (diglucosyl)
   UDP-glucose + Monoglucosyl-1,2 dianteisoheptadecanoylglycerol <-> Diglucosyl-1,2 dianteisoheptadecanoylglycerol + UDP  (cytosol)
   Genes: SJW72_RS03235 [WP_210094431.1] or SJW72_RS11790 [WP_007130156.1] or SJW72_RS02345 [WP_210094511.1]

118. 8-methyl-3-oxo-nonanoyl-ACP:NADP+ oxidoreductase, EC 1.1.1.0
   8-methyl-3-oxo-nonanoyl-ACP + NADPH + H+ <-> 8-methyl-3-hydroxy-nonanoyl-ACP + NADP  (cytosol)
   Genes: SJW72_RS02075 [WP_210094549.1]

119. NAD kinase (dTTP), EC 2.7.1.23
   TTP + NAD -> dTDP + NADP + H+  (cytosol)
   Genes: SJW72_RS01690 [WP_007131953.1]

120. palmitoyl-lipoteichoic acid synthesis (n=24), linked, N-acetylglucosamine substituted, EC 2.7.8.-
   Palmitoyllipoteichoic acid (n=24), linked, unsubstituted + 24 UDP-N-acetylglucosamine <-> Palmitoyllipoteichoic acid (n=24), linked, N-acetyl-D-glucosamine + 24 UDP  (cytosol)
   Genes: SJW72_RS00865 [WP_028405059.1] or SJW72_RS31280 [WP_007133265.1]

121. methionyl aminopeptidase
   gly-pro-L + H2O -> L-Proline + Glycine  (cytosol)
   Genes: map [WP_007128370.1] or map [WP_028406461.1] or map [WP_007131748.1] or map [WP_007130414.1] or SJW72_RS18430 [WP_007129709.1] or WP_210095456.1

122. proline oxidase, EC 1.5.1.2
   L-Proline + Ubiquinone-8 -> H+ + 1-Pyrroline-5-carboxylate + Ubiquinol-8  (cytosol)
   Genes: SJW72_RS27045 [WP_007130681.1]

123. FACOAL150(anteiso), EC 6.2.1.3
   fa4 + ATP + CoA -> fa4coa + PPi + AMP  (cytosol)
   Genes: SJW72_RS27595 [WP_210094323.1]

124. isopentadecanoyl-Diacylglycerol kinase, EC 2.7.1.107
   1,2-Diisopentadecanoyl-sn-glycerol + ATP <-> 1,2-diisopentadecanoyl-sn-glycerol 3-phosphate + ADP  (cytosol)
   Genes: SJW72_RS19945 [WP_244869129.1]

125. isopentadecanoyl-phosphatidate cytidylyltransferase, EC 2.7.7.41
   CTP + 1,2-diisopentadecanoyl-sn-glycerol 3-phosphate -> PPi + H+ + CDP-1,2-diisopentadecanoylglycerol  (cytosol)
   Genes: SJW72_RS09435 [WP_007128719.1]

126. anteisopentadecanoyl-lipoteichoic acid synthesis (n=24), linked, N-acetylglucosamine substituted, EC 2.7.8.-
   Anteisopentadecanoyllipoteichoic acid (n=24), linked, unsubstituted + 24 UDP-N-acetylglucosamine <-> Anteisopentadecanoyllipoteichoic acid (n=24), linked, N-acetyl-D-glucosamine + 24 UDP  (cytosol)
   Genes: SJW72_RS00865 [WP_028405059.1] or SJW72_RS31280 [WP_007133265.1]

127. diacylglycerol kinase (n-C18:1), EC 2.7.1.107
   1,2-Diacyl-sn-glycerol dioctadec-11-enoyl + ATP <-> 1,2-dioctadec-11-enoyl-sn-glycerol 3-phosphate + ADP  (cytosol)
   Genes: SJW72_RS19945 [WP_244869129.1]

128. CDP-diacylglycerol synthetase (n-C18:1), EC 2.7.7.41
   CTP + 1,2-dioctadec-11-enoyl-sn-glycerol 3-phosphate -> PPi + H+ + CDP-1,2-dioctadec-11-enoylglycerol  (cytosol)
   Genes: SJW72_RS09435 [WP_007128719.1]

129. diacylglycerol kinase (n-C16:0), EC 2.7.1.107
   1,2-Diacyl-sn-glycerol dihexadecanoyl + ATP -> 1,2-dihexadecanoyl-sn-glycerol 3-phosphate + ADP  (cytosol)
   Genes: SJW72_RS19945 [WP_244869129.1]

130. CDP-diacylglycerol synthetase (n-C16:0), EC 2.7.7.41
   CTP + 1,2-dihexadecanoyl-sn-glycerol 3-phosphate -> PPi + H+ + CDP-1,2-dihexadecanoylglycerol  (cytosol)
   Genes: SJW72_RS09435 [WP_007128719.1]

131. 4-methyl-3-oxo-pentanoyl-ACP:NADP+ oxidoreductase, EC 1.1.1.0
   4-methyl-3-oxo-pentanoyl-ACP + NADPH + H+ <-> 4-methyl-3-hydroxy-pentanoyl-ACP + NADP  (cytosol)
   Genes: SJW72_RS02075 [WP_210094549.1]

132. 10-methyl-3-oxo-undecanoyl-ACP:NADP+ oxidoreductase, EC 1.1.1.0
   10-methyl-3-oxo-undecanoyl-ACP + NADPH + H+ <-> 10-methyl-3-hydroxy-undecanoyl-ACP + NADP  (cytosol)
   Genes: SJW72_RS02075 [WP_210094549.1]